One subsystem of Alcanivorax-pacificus (paromita98/RECONSTRUCTION-OF-GENOME-SCALE-METABOLIC-MODEL), a genome-scale metabolic model of Isoalcanivorax pacificus: 10 reactions and 8 genes.

reaction | equation | compartment | EC | gene rule | PMID
pyruvate:NAD+ 2-oxidoreductase (CoA-acetylating) | Pyruvate + NAD + CoA => CO2 + NADH + Acetyl-CoA | cytosol | 1.2.4.1 | NZ_CP004387_1_1059545_1062199 or NZ_CP004387_1_1062589_1063824 or NZ_CP004387_1_1786635_1787879 or NZ_CP004387_1_1787956_1789392 | -
glycine synthase | NAD + Glycine + Tetrahydrofolate => CO2 + NH3 + NADH + 5-10-Methylenetetrahydrofolate | cytosol | 1.8.1.4, 1.6.4.3 | (NZ_CP004387_1_218609_219913 and NZ_CP004387_1_219988_221430) or NZ_CP004387_1_1787956_1789392 or NZ_CP004387_1_217012_218079 | -
Dihydrolipoamide:NAD+ oxidoreductase | NAD + Dihydrolipoamide <=> H+ + NADH + Lipoamide | cytosol | 1.8.1.4, 1.6.4.3 | NZ_CP004387_1_1787956_1789392 | -
2-oxoadipate dehydrogenase complex | H+ + NAD + CoA + 2-Oxoadipate => CO2 + NADH + Glutaryl-CoA | cytosol | 1.2.4.2 | NZ_CP004387_1_1783760_1786591 or NZ_CP004387_1_1786635_1787879 or NZ_CP004387_1_1787956_1789392 | -
S-Aminomethyldihydrolipoylprotein:(6S)-tetrahydrofolate aminomethyltransferase (ammonia-forming) | H2O + 5-10-Methenyltetrahydrofolate <=> H+ + 5-Formyltetrahydrofolate | cytosol | 2.1.2.10 | NZ_CP004387_1_217012_218079 | -
2-Oxoglutarate dehydrogenase complex | NAD + 2-Oxoglutarate + CoA => CO2 + NADH + Succinyl-CoA | cytosol | 1.2.4.2 | NZ_CP004387_1_1783760_1786591 or NZ_CP004387_1_1786635_1787879 or NZ_CP004387_1_1787956_1789392 | -
enzyme N6-(dihydrolipoyl)lysine:NAD+ oxidoreductase | NAD + Dihydrolipoamide-E <=> H+ + NADH + Enzyme N6-(lipoyl)lysine | cytosol | 1.8.1.4, 1.6.4.3 | NZ_CP004387_1_1787956_1789392 | -
glycine:lipoylprotein oxidoreductase (decarboxylating and acceptor-aminomethylating) | H+ + Glycine + Lipoylprotein <=> CO2 + S-Aminomethyldihydrolipoylprotein | cytosol | 1.4.4.2 | NZ_CP004387_1_218609_219913 and NZ_CP004387_1_219988_221430 | -
S-aminomethyldihydrolipoylprotein:(6S)-tetrahydrofolate aminomethyltransferase (ammonia-forming) | Tetrahydrofolate + S-Aminomethyldihydrolipoylprotein => NH3 + 5-10-Methylenetetrahydrofolate + Dihydrolipolprotein | cytosol | 2.1.2.10 | NZ_CP004387_1_217012_218079 | -
dihydrolipoylprotein:NAD+ oxidoreductase | NAD + Dihydrolipolprotein <=> H+ + NADH + Lipoylprotein | cytosol | 1.8.1.4, 1.6.4.3 | NZ_CP004387_1_1787956_1789392 | -

Subsystem: glycine biosynthesis II